clavulanate biosynthesis in an organism or community that the file does not name
Subsystem of Generated from BioCyc Pathway/Genome Database (bernardnguyen/RetSynth), a genome-scale metabolic model of an organism or community that the file does not name. It holds 7 reactions and 5 genes.

1. 2.5.1.66-RXN
   D-glyceraldehyde 3-phosphate + L-arginine -> L-N2-(2-carboxyethyl)arginine + phosphate + 2 H+  (CCO-CYTOSOL)
   Genes: G-10263

2. 6.3.3.4-RXN
   L-N2-(2-carboxyethyl)arginine + ATP -> deoxyamidinoproclavaminate + AMP + diphosphate  (CCO-CYTOSOL)
   Genes: G-10269

3. 1.14.11.21-RXN
   deoxyamidinoproclavaminate + 2-oxoglutarate + oxygen -> amidinoproclavaminate + succinate + CO2  (CCO-CYTOSOL)
   Genes: G-10273

4. 3.5.3.22-RXN
   amidinoproclavaminate + H2O -> proclavaminate + urea  (CCO-CYTOSOL)
   Genes: G-10274

5. rxn03765, EC 1.14.11.21
   proclavaminate + 2-oxoglutarate + oxygen -> dihydroclavaminate + CO2 + H2O + succinate  (CCO-CYTOSOL)
   Genes: G-10273

6. rxn03766, EC 1.14.11.21
   dihydroclavaminate + 2-oxoglutarate + oxygen -> clavaminate + CO2 + H2O + succinate  (CCO-CYTOSOL)
   Genes: G-10273

7. RXN-8893
   H+ + clavaldehyde + NADPH <-> clavulanate + NADP+  (CCO-CYTOSOL)
   Genes: G-10275

Genes: G-10273, G-10263, G-10269, G-10274, G-10275